SRR9275259.asm1 (Gibbons-Lab/2021_microbiome_course_data): Starch and sucrose metabolism
Organism: an organism or community that the file does not name
12 reactions and 8 genes.
The model file names no subsystems; reactions are grouped by the subsystem or pathway that their identifiers have in BiGG, VMH, KEGG or MetaCyc, so a group may be only a fragment of its pathway.

1. 6PHBG_2
   Cellobiose 6 phosphate C12H21O14P + H2O -> D-Glucose 6-phosphate + D-Glucose + 2 H+  (cytosol)
   Genes: k141_1617_69

2. Maltose 6  phosphate glucosidase (MAL6PG), EC 3.2.1.122
   H2O + Maltose 6'-phosphate <-> D-Glucose 6-phosphate + D-Glucose  (cytosol)
   Genes: k141_1617_69
   Rhea 20421, 20422; KEGG R00838, R06115; MetaNetX MNXR101336

3. Beta-glucoside kinase (BGLK)
   ATP + Cellobiose + H2O -> ADP + D-Glucose 6-phosphate + D-Glucose + H+  (cytosol)
   Genes: k141_1464_180
   MetaNetX MNXR96243

4. RXN-12960 (MAK)
   ATP + Maltose <-> ADP + H+ + Alpha-maltose 1-phosphate  (cytosol)
   Genes: k141_1527_41

5. Maltosyltransferase  4 units specific (MALTT)
   2 Alpha-maltose 1-phosphate -> Glycogen 4 units linear glucan + 2 Phosphate  (cytosol)
   Genes: k141_1617_14

6. 1 4 alpha glucan branching enzyme  glyg4n   bglyg4n (GLBRAN3)
   Glycogen 4 units linear glucan -> Branching glycogen 4 units  (cytosol)
   Genes: k141_1464_356

7. Glycogen phosphorylase  4 units (GLCP4)
   Branching glycogen 4 units + 4 Phosphate -> 4 D-Glucose 1-phosphate  (cytosol)
   Genes: k141_76_10

8. Glycogen debranching enzyme  bglyg4n   glyg4n (GLDBRAN3)
   Branching glycogen 4 units -> Glycogen 4 units linear glucan  (cytosol)
   Genes: k141_1464_373

9. Glycogen phosphorylase  4 units (GLCP3)
   Glycogen 4 units linear glucan + 4 Phosphate -> 4 D-Glucose 1-phosphate  (cytosol)
   Genes: k141_76_10

10. Isoamylase (ISOAML)
   Branching glycogen 4 units + H2O -> Maltotetraose  (cytosol)
   Genes: k141_1464_373

11. Alpha glucosidase (MALT), EC 3.2.1.20
   H2O + Maltose -> 2 D-Glucose  (cytosol)
   Genes: k141_1527_41
   KEGG R00028; MetaNetX MNXR101350

12. MNXR86162 (PEPA)
   Maltose + Phosphate -> H2O + Maltose 6'-phosphate  (cytosol)
   Genes: k141_76_42